Pathway: Degradation of aromatic compounds - Furfurilactobacillus cerevisiae
KEGG pathway fcq01220
Organism: Furfurilactobacillus cerevisiae (Prokaryotes > Bacteria > Bacilli > Furfurilactobacillus)
The steps and any description are KEGG's general ones. This genome's genes are matched to them by orthology.
Only part of this genome's gene assignments is listed here.
Class: Pathway map

Microorganisms are known to be capable of degrading diverse chemical substances including man-made chemicals in the environment that are mostly aromatic compounds. This diagram illustrates combination patterns of reaction modules for biodegradation of aromatic compounds, consisting of three main types of ring dihydroxylation modules, followed by meta- or ortho-cleavage modules, together with an optional preprocessing module for converting methyl group to carboxyl group on the aromatic ring.

Reactions
* Acetaldehyde => Acetyl-CoA. Acetaldehyde + CoA + NAD+ <=> Acetyl-CoA + NADH + H+ (R00228, EC 1.2.1.10). Catalysed by acetaldehyde dehydrogenase / alcohol dehydrogenase: adhE (ABUE36_12530).
* 1-Hydroxymethylnaphthalene => 1-Naphthaldehyde. 1-Hydroxymethylnaphthalene + NAD+ <=> 1-Naphthaldehyde + NADH + H+ (R06917, EC 1.1.1.1). Catalysed by acetaldehyde dehydrogenase / alcohol dehydrogenase: adhE.
* (2-Naphthyl)methanol => 2-Naphthaldehyde. (2-Naphthyl)methanol + NAD+ <=> 2-Naphthaldehyde + NADH + H+ (R06927, EC 1.1.1.1). Catalysed by acetaldehyde dehydrogenase / alcohol dehydrogenase: adhE.
